B_thetaiotaomicron_VPI5482 (cumbof/muODE): L-lysine biosynthesis II
Organism: an organism or community that the file does not name
7 reactions and 6 genes.

1. ATP:L-aspartate 4-phosphotransferase (rxn00337_c0), EC 2.7.2.4
   ATP + L-Aspartate <-> ADP + 4-Phospho-L-aspartate  (cytosol)
   Genes: NC_004663_1_1411 or NC_004663_1_2462

2. L-Aspartate-4-semialdehyde:NADP+ oxidoreductase (phosphorylating) (rxn01643_c0), EC 1.2.1.11
   Phosphate + NADP + L-Aspartate4-semialdehyde <-> H+ + NADPH + 4-Phospho-L-aspartate  (cytosol)
   Genes: NC_004663_1_3729

3. L-Aspartate-4-semialdehyde hydro-lyase (adding pyruvate and cyclizing) (rxn01644_c0), EC 4.3.3.7
   Pyruvate + L-Aspartate4-semialdehyde -> H+ + H2O + (2S,4S)-4-Hydroxy-2,3,4,5-tetrahydrodipicolinate  (cytosol)
   Genes: NC_004663_1_916

4. 2,3,4,5-Tetrahydrodipicolinate:NAD+ oxidoreductase (rxn02928_c0), EC 1.17.1.8
   H+ + NADH + (2S,4S)-4-Hydroxy-2,3,4,5-tetrahydrodipicolinate -> H2O + NAD + tetrahydrodipicolinate  (cytosol)

5. 2,3,4,5-Tetrahydrodipicolinate:NADP+ oxidoreductase (rxn02929_c0), EC 1.17.1.8
   H+ + NADPH + (2S,4S)-4-Hydroxy-2,3,4,5-tetrahydrodipicolinate -> H2O + NADP + tetrahydrodipicolinate  (cytosol)

6. LL-2,6-Diaminoheptanedioate 2-epimerase (rxn01974_c0), EC 5.1.1.7
   LL-2,6-Diaminopimelate <-> meso-2,6-Diaminopimelate  (cytosol)
   Genes: NC_004663_1_556

7. meso-2,6-diaminoheptanedioate carboxy-lyase (L-lysine-forming) (rxn00313_c0), EC 4.1.1.20
   H+ + meso-2,6-Diaminopimelate -> CO2 + L-Lysine  (cytosol)
   Genes: NC_004663_1_1410

Genes: NC_004663_1_1410, NC_004663_1_1411, NC_004663_1_2462, NC_004663_1_3729, NC_004663_1_916, NC_004663_1_556